MEint4252Balanced (celawson87/reverseEcology): Isobutyryl-CoA to Propionyl-CoA Module|Isoleucine degradation|Acetone Butanol Ethanol Synthesis|Acetyl-CoA fermentation to Butyrate|Valine degradation
Organism: an organism or community that the file does not name
3 reactions and 1 gene.

1. Butanoyl-CoA:(acceptor) 2,3-oxidoreductase (rxn00868), EC 1.3.1.44, 1.3.99.2
   NAD + Butyryl-CoA → H+ + Crotonyl-CoA + NADH  (cytoplasm)
   Genes: kb|g.236121.CDS.638

2. 2-Methylpropanoyl-CoA:oxygen 2,3-oxidoreductase (rxn01923), EC 1.3.99.2
   2 Isobutyryl-CoA + O2 → 2 H2O + 2 Methacrylyl-CoA  (cytoplasm)
   Genes: kb|g.236121.CDS.638

3. (S)-2-methylbutanoyl-CoA:oxygen 2,3-oxidoreductase (rxn02268), EC 1.3.99.2
   O2 + 2 2-Methylbutyryl-CoA → 2 H2O + 2 Tiglyl-CoA  (cytoplasm)
   Genes: kb|g.236121.CDS.638